One subsystem of Pseudomonas_mandelii (AuReMe/HoloInteract), a genome-scale metabolic model of Pseudomonas mandelii: 5 reactions and 8 genes.

- (S)-malate + NAD+ → NADH + pyruvate + CO2 in the cytosol. oxaloacetate decarboxylase, encoded by K3369_RS00570.
- (S)-malate ⇌ fumarate + H2O in the cytosol. class II fumarate hydratase, encoded by (K3369_RS05270) or (K3369_RS09270) or (K3369_RS24770).
- a rhodoquinol + fumarate → a rhodoquinone + succinate in the cytosol. succinate dehydrogenase iron-sulfur subunit, encoded by K3369_RS22880.
- succinate + CoA + ATP ⇌ succinyl-CoA + ADP + phosphate in the cytosol. succinate--CoA ligase subunit alpha, encoded by (K3369_RS22860) or (K3369_RS22855).
- (R)-methylmalonyl-CoA ⇌ (S)-methylmalonyl-CoA in the cytosol. methylmalonyl-CoA epimerase, encoded by K3369_RS18455.

Genes: K3369_RS00570, K3369_RS05270, K3369_RS09270, K3369_RS24770, K3369_RS18455, K3369_RS22880, K3369_RS22860, K3369_RS22855

Subsystem: anaerobic energy metabolism (invertebrates, mitochondrial)